filtered-Reactions.tbl (DriesClose/Validation-PaRMMoSaHN): 3-methylbutanol biosynthesis (engineered)
Organism: an organism or community that the file does not name
25 reactions and 13 genes.

- NAD + Ethanol ⇌ H+ + NADH + Acetaldehyde in the cytosol. Ethanol:NAD+ oxidoreductase (EC 1.1.1.1), encoded by BCPNCO_19285 or BCPNCO_19935. KEGG R00754; MetaNetX MNXR95725.
- NAD + D-erythro-3-Methylmalate → CO2 + NADH + 2-Oxobutyrate in the cytosol. (2R,3S)-3-methylmalate:NAD+ oxidoreductase (EC 1.1.1.85), encoded by BCPNCO_05145 or BCPNCO_16175. KEGG R00994; MetaNetX MNXR106779.
- NAD + Glycerol ⇌ H+ + NADH + D-Glyceraldehyde in the cytosol. Glycerol:NAD+ oxidoreductase (EC 1.1.1.1), encoded by BCPNCO_16855 or BCPNCO_16860 or BCPNCO_17335 or BCPNCO_19285 or BCPNCO_19935. KEGG R01036; MetaNetX MNXR95709.
- H2O + Acetyl-CoA + 3-Methyl-2-oxobutanoate → H+ + CoA + 2-Isopropylmalate in the cytosol. acetyl-CoA:3-methyl-2-oxobutanoate C-acetyltransferase (thioester-hydrolysing, carboxymethyl-forming) (EC 2.3.3.13, 4.1.3.12), encoded by BCPNCO_01515. KEGG R01213; MetaNetX MNXR100879.
- 2-Isopropylmalate ⇌ H2O + 2-Isopropylmaleate in the cytosol. 2-Isopropylmalate hydro-lyase (EC 4.2.1.33), encoded by (BCPNCO_05140 or BCPNCO_16185) and (BCPNCO_05285 or BCPNCO_16180). KEGG R03968; MetaNetX MNXR100826.
- 3-Isopropylmalate ⇌ H2O + 2-Isopropylmaleate in the cytosol. 3-Isopropylmalate hydro-lyase (EC 4.2.1.33), encoded by (BCPNCO_05140 or BCPNCO_16185) and (BCPNCO_05285 or BCPNCO_16180). KEGG R04001; MetaNetX MNXR100827.
- 2-Isopropylmalate ⇌ 3-Isopropylmalate in the cytosol. 3-isopropylmalate dehydratase (EC 4.2.1.33), encoded by (BCPNCO_05140 or BCPNCO_16185) and (BCPNCO_05285 or BCPNCO_16180). KEGG R10170; MetaNetX MNXR113536.
- NAD + 3-Isopropylmalate ⇌ H+ + NADH + 2-isopropyl-3-oxosuccinate in the cytosol. 3-Isopropylmalate:NAD+ oxidoreductase (EC 1.1.1.85), encoded by BCPNCO_05145 or BCPNCO_16175. KEGG R04426; MetaNetX MNXR100878.
- NAD + 3-Isopropylmalate → CO2 + NADH + 4MOP in the cytosol. 3-isopropylmalate dehydrogenase (EC 1.1.1.85), encoded by BCPNCO_05145 or BCPNCO_16175. KEGG R10052; MetaNetX MNXR113436.
- NAD + Retinol ⇌ H+ + NADH + Retinal in the cytosol. Retinol:NAD+ oxidoreductase (EC 1.1.1.1), encoded by BCPNCO_19285 or BCPNCO_19935. KEGG R02124; MetaNetX MNXR103439.
- H+ + NADH + Propanal ⇌ NAD + Optal in the cytosol. Propane-1,3-diol:NAD+ 1-oxidoreductase (EC 1.1.1.1), encoded by BCPNCO_19285 or BCPNCO_19415 or BCPNCO_19935. KEGG R02377; MetaNetX MNXR95727.
- NAD + 2-phenylethanol ⇌ H+ + NADH + alpha-Tolualdehyde in the cytosol. Phenylethylalcohol:NAD+ oxidoreductase (EC 1.1.1.1), encoded by BCPNCO_19285 or BCPNCO_19935. KEGG R02611; MetaNetX MNXR95722.
- H+ + 3MOP → CO2 + 2-Methylbutanal in the cytosol. (3S)-3-Methyl-2-oxopentanoate carboxy-lyase (EC 4.1.1.72), no gene assigned. KEGG R03894; MetaNetX MNXR94925.
- NAD + Tyrosol ⇌ H+ + NADH + 4-Hydroxyphenylacetaldehyde in the cytosol. 4-Hydroxyphenylethanol:NAD+ oxidoreductase (EC 1.1.1.1), encoded by BCPNCO_19285 or BCPNCO_19935. KEGG R04304; MetaNetX MNXR108795.
- NAD + 5beta-Cholestane-3alpha,7alpha,26-triol ⇌ H+ + NADH + 3alpha,7alpha-Dihydroxy-5beta-cholestan-26-al in the cytosol. rxn03282 (EC 1.1.1.1), encoded by BCPNCO_19285 or BCPNCO_19935. KEGG R04805; MetaNetX MNXR109129.
- NAD + 3,4-Dihydroxyphenylethyleneglycol ⇌ H+ + NADH + 3,4-Dihydroxymandelaldehyde in the cytosol. 3,4-Dihydroxyphenylethyleneglycol:NAD+ oxidoreductase (EC 1.1.1.1), encoded by BCPNCO_19285 or BCPNCO_19935. KEGG R04880; MetaNetX MNXR94833.
- NAD + Isoamyl alcohol ⇌ H+ + NADH + 3-Methylbutanal in the cytosol. 3-Methylbutanol:NAD(P) oxidoreductase (EC 1.1.1.1), encoded by BCPNCO_19285 or BCPNCO_19935. MetaNetX MNXR95720.
- NAD + 1-Naphthalenemethanol ⇌ H+ + NADH + 1-Naphthaldehyde in the cytosol. 1-hydroxymethylnaphthalene:NAD+ oxidoreductase (EC 1.1.1.1), encoded by BCPNCO_19285 or BCPNCO_19935. KEGG R06917; MetaNetX MNXR110642.
- NAD + (2-Naphthyl)methanol ⇌ H+ + NADH + 2-Naphthaldehyde in the cytosol. (2-naphthyl)methanol:NAD+ oxidoreductase (EC 1.1.1.1), encoded by BCPNCO_19285 or BCPNCO_19935. KEGG R06927; MetaNetX MNXR110652.
- H+ + NADH + Chloral hydrate → H2O + NAD + Trichloroethanol in the cytosol. Trichloroethanol:NAD+ oxidoreductase (EC 1.1.1.1), encoded by BCPNCO_19285 or BCPNCO_19935. KEGG R07105; MetaNetX MNXR110813.
- H+ + NADH + Aldophosphamide ⇌ NAD + Alcophosphamide in the cytosol. alcophosphamide:NAD+ oxidoreductase (EC 1.1.1.1), encoded by BCPNCO_19285 or BCPNCO_19935. KEGG R08281; MetaNetX MNXR111836.
- NAD + 2-Phenyl-1,3-propanediol monocarbamate ⇌ H+ + NADH + 3-Carbamoyl-2-phenylpropionaldehyde in the cytosol. 2-phenyl-1,3-propanediol monocarbamate:NAD+ oxidoreductase (EC 1.1.1.1), encoded by BCPNCO_19285 or BCPNCO_19935. KEGG R08306; MetaNetX MNXR111858.
- NAD + 4-Hydroxy-5-phenyltetrahydro-1,3-oxazin-2-one ⇌ H+ + NADH + 5-Phenyl-1,3-oxazinane-2,4-dione in the cytosol. 4-hydroxy-5-phenyltetrahydro-1,3-oxazin-2-one:NAD+ oxidoreductase (EC 1.1.1.1), encoded by BCPNCO_19285 or BCPNCO_19935. KEGG R08310; MetaNetX MNXR111862.
- NAD + trans-3-Chloro-2-propene-1-ol ⇌ H+ + NADH + 3-Chloroallyl aldehyde in the cytosol. trans-3-Chloro-2-propene-1-ol:NAD+ oxidoreductase (EC 1.1.1.1), encoded by BCPNCO_19285 or BCPNCO_19935. KEGG R05233; MetaNetX MNXR109409.
- NAD + cis-3-Chloro-2-propene-1-ol ⇌ H+ + NADH + cis-3-Chloroallyl aldehyde in the cytosol. cis-3-Chloro-2-propene-1-ol:NAD+ oxidoreductase (EC 1.1.1.1), encoded by BCPNCO_19285 or BCPNCO_19935. KEGG R05234; MetaNetX MNXR109410.